Pentose phosphate pathway in Streptococcus pneumoniae GA47901
Subsystem of AGORA2 Streptococcus pneumoniae GA47901, a genome-scale metabolic model of Streptococcus pneumoniae GA47901, version 2.01. It holds 18 reactions and 16 genes.

- 2-Dehydro-3-deoxy-D-gluconate 6-phosphate <-> Glyceraldehyde 3-phosphate + Pyruvate in the cytosol. 2-dehydro-3-deoxy-D-gluconate-6-phosphate (EC 4.1.2.14), encoded by 760861.3.296_1.peg. MetaNetX MNXR55318.
- 2-deoxy-D-ribose 5-phosphate(2-) <-> Acetaldehyde + Glyceraldehyde 3-phosphate in the cytosol. 2-Deoxy-D-ribose-5-phosphate acetaldehyde-lyase (EC 4.1.2.4), encoded by SPAR120_RS07160. MetaNetX MNXR50871.
- alpha-D-Ribose 5-phosphate + D-xylulose 5-phosphate(2-) <-> Glyceraldehyde 3-phosphate + Sedoheptulose 7-phosphate in the cytosol. Transketolase (EC 2.2.1.1), encoded by 760861.3.1991_42.peg or 760861.3.2101_43.peg or 760861.3.2102_44.peg. MetaNetX MNXR104868.
- D-Erythrose 4-phosphate + D-xylulose 5-phosphate(2-) <-> D-Fructose 6-phosphate + Glyceraldehyde 3-phosphate in the cytosol. Transketolase (EC 2.2.1.1), encoded by 760861.3.1991_42.peg or 760861.3.2101_43.peg or 760861.3.2102_44.peg. KEGG R01830; MetaNetX MNXR104869.
- ATP + Sedoheptulose 7-phosphate -> ADP + H+ + Sedoheptulose 1,7-bisphosphate in the cytosol. ATPSedoheptulose 7-phosphate 1-phosphotransferase (EC 2.7.1.11), encoded by SPAR120_RS07440. MetaNetX MNXR4174.
- Sedoheptulose 1,7-bisphosphate <-> Dihydroxyacetone phosphate + D-Erythrose 4-phosphate in the cytosol. Sedoheptulose 1,7-bisphosphate D-glyceraldehyde-3-phosphate-lyase (EC 4.1.2.13), encoded by SPAR120_RS06135. MetaNetX MNXR2186.
- beta-D-glucose 6-phosphate + NADP+ <-> 6-phospho-D-glucono-1,5-lactone + H+ + NADPH in the cytosol. beta-D-Glucose-6-phosphateNADP+ 1-oxoreductase (EC 1.1.1.49), encoded by 760861.3.1233_46.peg. MetaNetX MNXR2456.
- 6-phospho-D-glucono-1,5-lactone + H2O -> 6-Phospho-D-gluconate + H+ in the cytosol. 6-Phosphogluconolactonase (EC 3.1.1.31), encoded by 760861.3.1480_32.peg. Rhea 12559; KEGG R02035; MetaNetX MNXR102539.
- 6-Phospho-D-gluconate + NADP+ -> CO2 + NADPH + D-ribulose 5-phosphate(2-) in the cytosol. Phosphogluconate Dehydrogenase (EC 1.1.1.351, 1.1.1.44), encoded by 760861.3.374_18.peg. Rhea 10119; KEGG R01528; MetaNetX MNXR100389.
- D-ribulose 5-phosphate(2-) <-> D-xylulose 5-phosphate(2-) in the cytosol. Ribulose 5-Phosphate 3-Epimerase (EC 5.1.3.1), encoded by SPAR120_RS12420. KEGG R01529; MetaNetX MNXR104083.
- alpha-D-Ribose 5-phosphate <-> D-ribulose 5-phosphate(2-) in the cytosol. Ribose-5-Phosphate Isomerase (EC 5.3.1.6), encoded by 760861.3.819_39.peg. MetaNetX MNXR104084.
- D-Glucose 6-phosphate + NADP+ -> 6-phospho-D-glucono-1,5-lactone + H+ + NADPH in the cytosol. glucose 6-phosphate dehydrogenase, encoded by 760861.3.1233_46.peg.
- alpha-D-Ribose 1-phosphate <-> alpha-D-Ribose 5-phosphate in the cytosol. Phosphopentomutase (EC 5.4.2.-, 5.4.2.2, 5.4.2.7), encoded by SPAR120_RS07095. MetaNetX MNXR103115.
- ATP + alpha-D-Ribose 5-phosphate <-> AMP + H+ + 5-Phospho-alpha-D-ribose 1-diphosphate in the cytosol. Phosphoribosylpyrophosphate Synthetase (EC 2.7.6.1), encoded by SPAR120_RS08380 or SPAR120_RS03465. MetaNetX MNXR103215.
- ATP + L-Ribulose -> ADP + H+ + L-Ribulose 5-phosphate in the cytosol. L-ribulokinase (L-ribulose) (EC 2.7.1.16), no gene assigned. MetaNetX MNXR5448.
- NAD+ + xylitol <-> H+ + NADH + D-xylulose in the cytosol. Xylitol Dehydrogenase (D-Xyulose-Forming) (EC 1.1.1.9), encoded by SPAR120_RS09165. MetaNetX MNXR84426.
- ATP + D-xylulose -> ADP + H+ + D-xylulose 5-phosphate(2-) in the cytosol. Xylulokinase (EC 2.7.1.17), no gene assigned. KEGG R01639; MetaNetX MNXR105255.
- 2-Deoxy-D-ribose 1-phosphate <-> 2-deoxy-D-ribose 5-phosphate(2-) in the cytosol. 2-Deoxy-D-Ribose 1-Phosphate 1, 5-Phosphomutase Ec:5.4.2.7, encoded by SPAR120_RS07095. MetaNetX MNXR4396.